AGORA2 Escherichia coli P0299438 11: Glycine, serine, alanine, and threonine metabolism
Organism: Escherichia coli P0299438 11
20 reactions and 25 genes.

reaction | equation | compartment | EC | gene rule | PMID
AACTOOR: Aminoacetone:Oxygen Oxidoreductase (Deaminating) (Flavin-Containing) | ammonioacetone + H2O + O2 → Hydrogen peroxide + methylglyoxal + Ammonium | cytosol | 1.4.3.21, 1.4.3.4, 1.4.3.6 | ECP029943811_RS07690 | -
ASPKi: aspartate kinase, irreversible | L-aspartate + ATP → 4-Phospho-L-aspartate + ADP | cytosol | - | 1116046.3.4331.peg or 1116046.3.4411.peg or 1116046.3.4880.peg | -
ASAD: aspartate-semialdehyde dehydrogenase | L-Aspartate 4-semialdehyde + NADP+ + phosphate ⇌ 4-Phospho-L-aspartate + H+ + NADPH | cytosol | 1.2.1.11 | 1116046.3.2503_2.peg or 1116046.3.3724_2.peg | -
CHOLD: choline dehydrogenase | Choline + NAD+ → betaine aldehyde + H+ + NADH | cytosol | 1.1.1.-, 1.1.1.1 | ECP029943811_RS01645 | -
BETALDHx: betaine-aldehyde dehydrogenase | betaine aldehyde + H2O + NAD+ → glycine betaine + 2 H+ + NADH | cytosol | 1.2.1.8 | ECP029943811_RS01650 | -
BETALDHy: betaine-aldehyde dehydrogenase | betaine aldehyde + H2O + NADP+ → glycine betaine + 2 H+ + NADPH | cytosol | 1.2.1.8 | ECP029943811_RS01650 | -
HSDx: homoserine dehydrogenase (NADH) | L-homoserine + NAD+ ⇌ L-Aspartate 4-semialdehyde + H+ + NADH | cytosol | 1.1.1.3 | 1116046.3.4331_1.peg or 1116046.3.4880_1.peg | -
HSDy: homoserine dehydrogenase (NADPH) | L-homoserine + NADP+ ⇌ L-Aspartate 4-semialdehyde + H+ + NADPH | cytosol | 1.1.1.3 | 1116046.3.4331.peg or 1116046.3.4880.peg | -
HSK: homoserine kinase | ATP + L-homoserine → ADP + H+ + O-phosphonato-L-homoserine(2-) | cytosol | 2.7.1.39 | 1116046.3.4881_6.peg | -
THRS: Threonine Synthase | H2O + O-phosphonato-L-homoserine(2-) → phosphate + L-threonine | cytosol | 4.2.3.1 | 1116046.3.4882.peg | -
THRAi: Threonine aldolase | L-threonine → Acetaldehyde + Glycine | cytosol | - | 1116046.3.946.peg | -
GCCa: glycine-cleavage complex | Glycine + H+ + Lipoylprotein → S-Aminomethyldihydrolipoylprotein + CO2 | cytosol | 1.4.4.2 | ECP029943811_RS15980 | -
GCCb: glycine cleavage complex | S-Aminomethyldihydrolipoylprotein + 5,6,7,8-Tetrahydrofolate → Dihydrolipolprotein + 5,10-Methylenetetrahydrofolate + Ammonium | cytosol | 2.1.2.10 | ECP029943811_RS15990 and ECP029943811_RS15985 | -
GCCc: glycine-cleavage complex | Dihydrolipolprotein + NAD+ → H+ + Lipoylprotein + NADH | cytosol | 1.8.1.4 | ECP029943811_RS00575 or (ECP029943811_RS15980 and ECP029943811_RS15985) or (unknown gene and ECP029943811_RS15985 and unknown gene) | -
GHMT2r: Glycine Hydroxymethyltransferase, Reversible | L-serine + 5,6,7,8-Tetrahydrofolate ⇌ Glycine + H2O + 5,10-Methylenetetrahydrofolate | cytosol | 2.1.2.1 | 1116046.3.2761.peg | -
GLYAT: glycine C-acetyltransferase | Acetyl-CoA + Glycine ⇌ L-2-amino-3-oxobutanoic acid + CoA | cytosol | 2.3.1.29 | 1116046.3.3327_5.peg or 1116046.3.3936_4.peg | -
THRD: L-threonine dehydrogenase | NAD+ + L-threonine → L-2-amino-3-oxobutanoic acid + H+ + NADH | cytosol | 1.1.1.103 | 1116046.3.3935.peg | -
THRD_L: L-Threonine Deaminase | L-threonine → 2-Oxobutanoate + Ammonium | cytosol | 4.3.1.19 | 1116046.3.3466_2.peg or 1116046.3.4109_3.peg | -
PSERT: Phosphoserine Transaminase | 3-phosphonatooxypyruvate(3-) + L-glutamate → 2-Oxoglutarate + O-Phospho-L-serine | cytosol | 2.6.1.52 | 1116046.3.985_2.peg | -
PSP_L: Phosphoserine Phosphatase (L-Serine) | H2O + O-Phospho-L-serine → phosphate + L-serine | cytosol | 3.1.3.3 | 1116046.3.4864_4.peg | -